filtered-Reactions.tbl (DriesClose/Validation-PaRMMoSaHN): Reactions with no subsystem (part 1 of 2)
Organism: an organism or community that the file does not name
268 reactions and 107 genes.

- Phosphoenolpyruvate [cytosol] + TRHL [extracellular space] => Pyruvate [cytosol] + Trehalose 6-phosphate [cytosol]. trehalose transport via PEP:Pyr PTS, encoded by EABAIN_03520.
- H+ [extracellular space] + Pyruvate [extracellular space] <=> H+ [cytosol] + Pyruvate [cytosol]. pyruvate reversible transport via proton symport, encoded by EABAIN_02250.
- Phosphoenolpyruvate [cytosol] + L-Ascorbate [extracellular space] <=> Pyruvate [cytosol] + L-Ascorbate 6-phosphate [cytosol]. L-ascorbate transport via PEP:Pyr PTS (periplasm), encoded by EABAIN_08760.
- H2O [cytosol] + ATP [cytosol] + L-Glutamate [extracellular space] => Phosphate [cytosol] + H+ [cytosol] + ADP [cytosol] + L-Glutamate [cytosol]. ATP phosphohydrolase (polar-amino-acid-importing) (EC 3.6.3.21), encoded by EABAIN_09600 or EABAIN_09605 or EABAIN_09790. MetaNetX MNXR100299.
- L-Glutamate [extracellular space] + H+ [extracellular space] <=> H+ [cytosol] + L-Glutamate [cytosol]. GLUt2, encoded by EABAIN_05940 or EABAIN_12060.
- L-Glutamate [extracellular space] + Na+ [extracellular space] <=> L-Glutamate [cytosol] + Na+ [cytosol]. Na+/glutamate symport, encoded by EABAIN_05940 or EABAIN_12060.
- 36.5027 H2O + 0.0051655 TPP + 0.0051655 Riboflavin + 41.3099 ATP + 0.0051655 NAD + 0.00729445 Fe2+ + 0.00729445 fe3 + 0.302882 L-Glutamate + 0.302882 L-Glutamine + 0.0051655 GSH + 0.0051655 NADP + 0.0051655 CoA + 0.0434227 UTP + 0.0051655 FAD + 0.0051655 Pyridoxal phosphate + 0.131708 L-Methionine + 0.0051655 S-Adenosyl-L-methionine + 0.25153 L-Serine + 0.310489 L-Alanine + 0.065235 GTP + 0.172124 L-Aspartate + 0.475006 Glycine + 0.37563 L-Lysine + 0.172124 L-Asparagine + 0.00729445 Sulfate + 0.224427 L-Arginine + 0.0401912 CTP + 0.063239 L-Tryptophan + 0.204457 L-Phenylalanine + 0.128855 L-Tyrosine + 0.0660919 L-Cysteine + 0.0051655 Tetrahydrofolate + 0.0051655 10-Formyltetrahydrofolate + 0.216819 L-Threonine + 0.403208 L-Leucine + 0.0142772 dATP + 0.0051655 Putrescine + 0.0950963 L-Histidine + 0.357086 L-Valine + 0.0277901 dGTP + 0.0142772 TTP + 0.313818 L-Isoleucine + 0.0277901 dCTP + 0.00189232 Bactoprenyl diphosphate + 0.0051655 Heme + 0.00729445 Mn2+ + 0.00729445 Zn2+ + 0.186864 L-Proline + 0.00729445 Co2+ + 0.0051655 Spermidine + 0.0051655 ACP + 0.00729445 Ca2+ + 0.00729445 Cu2+ + 0.00729445 K+ + 0.00729445 Cl- + 0.00729445 Mg + 0.0051655 5-Methyltetrahydrofolate + 0.0051655 Calomide + 0.0051655 Siroheme + 0.00868943 Phosphatidylglycerol dioctadecanoyl + 0.00868943 Stearoylcardiolipin (B. subtilis) + 0.00868943 Diisoheptadecanoylphosphatidylglycerol + 0.00868943 Isoheptadecanoylcardiolipin (B. subtilis) + 0.00868943 Dianteisoheptadecanoylphosphatidylglycerol + 0.00868943 Anteisoheptadecanoylcardiolipin (B. subtilis) + 0.00868943 phosphatidylethanolamine dioctadecanoyl + 0.00868943 Dianteisoheptadecanoylphosphatidylethanolamine + 0.00868943 Diisoheptadecanoylphosphatidylethanolamine + 0.00189232 tcam + 0.00189232 Peptidoglycan polymer (n subunits) + 0.00189232 glycerol teichoic acid (n=45), linked, unsubstituted + 0.00189232 glycerol teichoic acid (n=45), linked, D-ala substituted + 0.00189232 glycerol teichoic acid (n=45), linked, glucose substituted + 0.00189232 Stearoyllipoteichoic acid (n=24), linked, unsubstituted + 0.00189232 Isoheptadecanoyllipoteichoic acid (n=24), linked, unsubstituted + 0.00189232 Anteisoheptadecanoyllipoteichoic acid (n=24), linked, unsubstituted + 0.00189232 Stearoyllipoteichoic acid (n=24), linked, glucose substituted + 0.00189232 Isoheptadecanoyllipoteichoic acid (n=24), linked, glucose substituted + 0.00189232 Anteisoheptadecanoyllipoteichoic acid (n=24), linked, glucose substituted + 0.00189232 Stearoyllipoteichoic acid (n=24), linked, N-acetyl-D-glucosamine + 0.00189232 Isoheptadecanoyllipoteichoic acid (n=24), linked, N-acetyl-D-glucosamine + 0.00189232 Anteisoheptadecanoyllipoteichoic acid (n=24), linked, N-acetyl-D-glucosamine + 0.00189232 Stearoyllipoteichoic acid (n=24), linked, D-alanine substituted + 0.00189232 Isoheptadecanoyllipoteichoic acid (n=24), linked, D-alanine substituted + 0.00189232 Anteisoheptadecanoyllipoteichoic acid (n=24), linked, D-alanine substituted => 0.285899 PPi + 41.2497 Phosphate + 41.257 H+ + 41.257 ADP + 0.0051655 apo-ACP + 0.0051655 Dimethylbenzimidazole + 0.0051655 Cobinamide + 0.00756929 Peptidoglycan polymer (n-1 subunits) + Biomass in the cytosol. Bacterial Gram-positive biomass reaction, no gene assigned.
- H2O [cytosol] + ATP [cytosol] + D-Glucose [extracellular space] => Phosphate [cytosol] + H+ [cytosol] + D-Glucose [cytosol] + ADP [cytosol]. D-Glucose-ABC transport (EC 7.5.2.-), encoded by EABAIN_02315 or EABAIN_08835. MetaNetX MNXR100236.
- H2O [cytosol] + ATP [cytosol] + L-Aspartate [extracellular space] => Phosphate [cytosol] + H+ [cytosol] + ADP [cytosol] + L-Aspartate [cytosol]. ATP phosphohydrolase (polar-amino-acid-importing) (EC 3.6.3.21), encoded by EABAIN_09605 or EABAIN_09790. MetaNetX MNXR96103.
- L-Aspartate [extracellular space] + H+ [extracellular space] <=> H+ [cytosol] + L-Aspartate [cytosol]. Aspartate-H+ symport, encoded by EABAIN_00185 or EABAIN_05940.
- H2O [cytosol] + ATP [cytosol] + Choline [extracellular space] => Phosphate [cytosol] + H+ [cytosol] + ADP [cytosol] + Choline [cytosol]. choline transport via ABC system, encoded by EABAIN_02315 or EABAIN_04535 or EABAIN_07485 or EABAIN_07490.
- H2O [cytosol] + ATP [cytosol] + Galactose [extracellular space] => Phosphate [cytosol] + H+ [cytosol] + ADP [cytosol] + Galactose [cytosol]. D-galactose transport via ABC system, encoded by EABAIN_02315 or EABAIN_08835. MetaNetX MNXR100023.
- Galactose [extracellular space] + H+ [extracellular space] <=> H+ [cytosol] + Galactose [cytosol]. D-galactose transport in via proton symport, encoded by EABAIN_07755 or EABAIN_07765 or EABAIN_11040. MetaNetX MNXR100026.
- H2O [cytosol] + ATP [cytosol] + L-Proline [extracellular space] => Phosphate [cytosol] + H+ [cytosol] + ADP [cytosol] + L-Proline [cytosol]. nonpolar-amino-acid-transporting ATPase (EC 3.6.3.22), encoded by EABAIN_04535 or EABAIN_04540 or EABAIN_07485 or EABAIN_07490 or EABAIN_09600 or EABAIN_09790. MetaNetX MNXR103210.
- L-Proline [extracellular space] + Na+ [extracellular space] <=> L-Proline [cytosol] + Na+ [cytosol]. Na+/Proline-L symporter, encoded by EABAIN_02005 or EABAIN_12060. MetaNetX MNXR103197.
- L-Proline [extracellular space] + H+ [extracellular space] <=> H+ [cytosol] + L-Proline [cytosol]. L-proline transport in via proton symport, encoded by EABAIN_02005 or EABAIN_12060. MetaNetX MNXR103211.
- H+ [extracellular space] + L-Proline [periplasm] <=> H+ [cytosol] + L-Proline [cytosol]. transport of l-proline [extraorganism-cytosol](secondary symport), encoded by EABAIN_02005 or EABAIN_12060.
- H2O [cytosol] + ATP [cytosol] + Xylose [extracellular space] => Phosphate [cytosol] + H+ [cytosol] + ADP [cytosol] + Xylose [cytosol]. D-xylose transport via ABC system, encoded by EABAIN_02315 or EABAIN_07150 or EABAIN_08835.
- Xylose [extracellular space] + H+ [extracellular space] <=> H+ [cytosol] + Xylose [cytosol]. D-xylose transport in via proton symport, encoded by EABAIN_07755 or EABAIN_07765 or EABAIN_07780.
- H2O [cytosol] + ATP [cytosol] + L-Valine [extracellular space] => Phosphate [cytosol] + H+ [cytosol] + ADP [cytosol] + L-Valine [cytosol]. nonpolar-amino-acid-transporting ATPase (EC 3.6.3.22), encoded by EABAIN_09600 or EABAIN_09790. MetaNetX MNXR105187.
- L-Valine [extracellular space] + Na+ [extracellular space] <=> L-Valine [cytosol] + Na+ [cytosol]. L-valine transport in via sodium symport, encoded by EABAIN_00445 or EABAIN_03415 or EABAIN_12060. MetaNetX MNXR105189.
- L-Valine [extracellular space] + H+ [extracellular space] <=> H+ [cytosol] + L-Valine [cytosol]. L-valine transport in via proton symport, encoded by EABAIN_00445 or EABAIN_03415 or EABAIN_12060.
- H2O [cytosol] + ATP [cytosol] + Taurine [extracellular space] => Phosphate [cytosol] + H+ [cytosol] + ADP [cytosol] + Taurine [cytosol]. ATP phosphohydrolase (taurine-importing) (EC 3.6.3.36, 3.A.1.17.-), encoded by EABAIN_09180. MetaNetX MNXR104732.
- H2O [cytosol] + ATP [cytosol] + Thiamin [extracellular space] => Phosphate [cytosol] + H+ [cytosol] + ADP [cytosol] + Thiamin [cytosol]. thiamine transport via ABC system (EC 7.6.2.p), encoded by EABAIN_01845 or EABAIN_06205. MetaNetX MNXR104827.
- Thiamin [extracellular space] + H+ [extracellular space] <=> H+ [cytosol] + Thiamin [cytosol]. Thiamine transporter, encoded by EABAIN_02785.
- H2O [cytosol] + ATP [cytosol] + BET [extracellular space] => Phosphate [cytosol] + H+ [cytosol] + ADP [cytosol] + BET [cytosol]. Glycine betaine transport via ABC system (EC 3.A.1.12.-), encoded by EABAIN_04535 or EABAIN_04540 or EABAIN_07485 or EABAIN_07490. MetaNetX MNXR100314.
- H2O [cytosol] + ATP [cytosol] + fe3 [extracellular space] => Phosphate [cytosol] + H+ [cytosol] + ADP [cytosol] + fe3 [cytosol]. ATP phosphohydrolase (ferric-ion-transporting) (EC 3.6.3.30, 7.2.2.e), encoded by EABAIN_01510 or EABAIN_01715 or EABAIN_01860 or EABAIN_01870 or EABAIN_02315 or EABAIN_03895 or EABAIN_04460 or EABAIN_06205 or EABAIN_07085 or EABAIN_07090 or EABAIN_07095 or EABAIN_12835. MetaNetX MNXR99525.
- H+ [extracellular space] + Uracil [extracellular space] <=> H+ [cytosol] + Uracil [cytosol]. Uracil permease (EC 2.A.40.-.-), encoded by EABAIN_08640. MetaNetX MNXR105148.
- H+ [extracellular space] + Uracil [periplasm] <=> H+ [cytosol] + Uracil [cytosol]. transport of uracil [extraorganism-cytosol](secondary symport), encoded by EABAIN_08640.
- H+ [extracellular space] + Cytidine [extracellular space] <=> H+ [cytosol] + Cytidine [cytosol]. Transport of cytidine, extracellular, encoded by EABAIN_07150. MetaNetX MNXR97044.
- Cytidine [extracellular space] + Na+ [extracellular space] <=> Cytidine [cytosol] + Na+ [cytosol]. cytidine transport in via sodium symport, encoded by EABAIN_07150.
- H+ [extracellular space] + Uridine [extracellular space] <=> H+ [cytosol] + Uridine [cytosol]. Uridine permease, encoded by EABAIN_08820. MetaNetX MNXR105166.
- Uridine [extracellular space] + Na+ [extracellular space] <=> Uridine [cytosol] + Na+ [cytosol]. uridine transport in via sodium symport, encoded by EABAIN_08820.
- H+ [extracellular space] + Uridine [periplasm] <=> H+ [cytosol] + Uridine [cytosol]. transport of uridine [extraorganism-cytosol](secondary symport), encoded by EABAIN_08820.
- H+ [extracellular space] + XAN [extracellular space] <=> H+ [cytosol] + XAN [cytosol]. Xanthine ion-coupled transport (EC 2.A.40.-.-), encoded by EABAIN_09355. MetaNetX MNXR105227.
- H+ [extracellular space] + XAN [periplasm] <=> H+ [cytosol] + XAN [cytosol]. transport of xanthine [extraorganism-cytosol](secondary symport), encoded by EABAIN_09355.
- H+ [extracellular space] + Guanosine [extracellular space] <=> H+ [cytosol] + Guanosine [cytosol]. Guanosine ion-coupled transport, encoded by EABAIN_01885 or EABAIN_09355.
- H+ [extracellular space] + Guanosine [periplasm] <=> H+ [cytosol] + Guanosine [cytosol]. transport of guanosine [extraorganism-cytosol](secondary symport), encoded by EABAIN_01885 or EABAIN_09355.
- L-Malate [extracellular space] + 2 Na+ [extracellular space] <=> L-Malate [cytosol] + 2 Na+ [cytosol]. Na+/malate symporter, encoded by EABAIN_05260.
- 2 H+ [extracellular space] + L-Malate [extracellular space] <=> 2 H+ [cytosol] + L-Malate [cytosol]. Maltose permease MAL31 (EC 2.A.56.-.-), encoded by EABAIN_05260.
- H+ [extracellular space] + L-Malate [periplasm] <=> H+ [cytosol] + L-Malate [cytosol]. transport of malate [extraorganism-cytosol](secondary symport) TDT family, encoded by EABAIN_05260.
- Phosphate [extracellular space] + 2 Na+ [extracellular space] <=> Phosphate [cytosol] + 2 Na+ [cytosol]. phosphate Na+ symporter, encoded by EABAIN_01885.
- 3 H+ [extracellular space] + Citrate [extracellular space] <=> 3 H+ [cytosol] + Citrate [cytosol]. Transport of citrate, extracellular (EC 2.A.1.6.-), encoded by EABAIN_05260.
- H+ [extracellular space] + Citrate [periplasm] <=> H+ [cytosol] + Citrate [cytosol]. transport of citrate [extraorganism-cytosol](secondary symport), encoded by EABAIN_05260.
- Na+ [extracellular space] + L-Alanine [extracellular space] <=> L-Alanine [cytosol] + Na+ [cytosol]. Alanine-Sodium symporter, encoded by EABAIN_02000 or EABAIN_02005 or EABAIN_06775 or EABAIN_12060. MetaNetX MNXR95692.
- H+ [extracellular space] + L-Alanine [extracellular space] <=> H+ [cytosol] + L-Alanine [cytosol]. L-alanine transport in via proton symport, encoded by EABAIN_02000 or EABAIN_02005 or EABAIN_06775 or EABAIN_12060. MetaNetX MNXR95704.
- H2O [cytosol] + ATP [cytosol] + BIOT [extracellular space] => Phosphate [cytosol] + H+ [cytosol] + ADP [cytosol] + BIOT [cytosol]. Biotin ABC transporter, encoded by EABAIN_01590 or EABAIN_01595.
- Riboflavin [extracellular space] <=> Riboflavin [cytosol]. Riboflavin permease, encoded by EABAIN_02105 or EABAIN_06850.
- Phosphoenolpyruvate [cytosol] + D-Glucose [extracellular space] => Pyruvate [cytosol] + D-glucose-6-phosphate [cytosol]. D-glucose transport via PEP:Pyr PTS, encoded by EABAIN_09230 or EABAIN_09240.
- H+ [extracellular space] + L-Phenylalanine [extracellular space] <=> H+ [cytosol] + L-Phenylalanine [cytosol]. PHEt6 (EC 2.A.3.1.-), encoded by EABAIN_02005 or EABAIN_09970 or EABAIN_12060. MetaNetX MNXR102635.
- H+ [extracellular space] + L-Serine [extracellular space] <=> H+ [cytosol] + L-Serine [cytosol]. SERt2 (EC 2.A.42.-.-), encoded by EABAIN_02000 or EABAIN_02005 or EABAIN_12010. MetaNetX MNXR104352.
- Na+ [extracellular space] + L-Serine [extracellular space] <=> L-Serine [cytosol] + Na+ [cytosol]. L-serine via sodium symport (periplasm), encoded by EABAIN_02000 or EABAIN_02005 or EABAIN_12010. MetaNetX MNXR104346.
- Phosphate [extracellular space] + 2 H+ [extracellular space] <=> Phosphate [cytosol] + 2 H+ [cytosol]. Inorganic phosphate transporter (EC 2.A.20.-.-), encoded by EABAIN_01885. MetaNetX MNXR102872.
- H+ [extracellular space] + Inosine [extracellular space] <=> H+ [cytosol] + Inosine [cytosol]. INSt2r, encoded by EABAIN_01885. MetaNetX MNXR100850.
- H+ [extracellular space] + Inosine [periplasm] <=> H+ [cytosol] + Inosine [cytosol]. transport of inosine [extraorganism-cytosol](secondary symport), encoded by EABAIN_01885.
- H+ [extracellular space] + Adenosine [extracellular space] <=> H+ [cytosol] + Adenosine [cytosol]. ADNt2r, encoded by EABAIN_01885. MetaNetX MNXR95461.
- H+ [extracellular space] + Adenosine [periplasm] <=> H+ [cytosol] + Adenosine [cytosol]. transport of adenosine [extraorganism-cytosol](secondary symport), encoded by EABAIN_01885.
- NH3 [extracellular space] <=> NH3 [cytosol]. Ammonia transport via diffusion, encoded by EABAIN_08275. MetaNetX MNXR101950.
- Phosphoenolpyruvate [cytosol] + N-Acetyl-D-glucosamine [extracellular space] => Pyruvate [cytosol] + N-Acetyl-D-glucosamine 6-phosphate [cytosol]. N-Acetyl-D-glucosamine transport via PEP:Pyr PTS, encoded by EABAIN_03395 or EABAIN_09240.
- H+ [extracellular space] + D-Alanine [extracellular space] <=> H+ [cytosol] + D-Alanine [cytosol]. D-alanine transport via proton symport (EC 2.A.3.1.-), encoded by EABAIN_02000 or EABAIN_02005 or EABAIN_12060. MetaNetX MNXR97135.
- Na+ [extracellular space] + D-Alanine [extracellular space] <=> D-Alanine [cytosol] + Na+ [cytosol]. D-Alanine-Sodium symporter, encoded by EABAIN_02000 or EABAIN_02005 or EABAIN_12060.
- Arsenite [cytosol] <=> Arsenite [extracellular space]. arsenite transporter via uniport, encoded by EABAIN_07765. MetaNetX MNXR96073.
- Phosphoenolpyruvate [cytosol] + CELB [extracellular space] => Pyruvate [cytosol] + cellobiose 6-phoshate [cytosol]. cellobiose transport via PEP:Pyr PTS, encoded by EABAIN_01050 or EABAIN_02285 or EABAIN_02915 or EABAIN_12535.
- Phosphoenolpyruvate [cytosol] + D-Fructose [extracellular space] => Pyruvate [cytosol] + D-fructose-1-phosphate [cytosol]. D-fructose transport via PEP:Pyr PTS, encoded by EABAIN_00150 or EABAIN_00480 or EABAIN_03520 or EABAIN_05470 or EABAIN_09230 or EABAIN_09240.
- H+ [extracellular space] + GABA [extracellular space] <=> H+ [cytosol] + GABA [cytosol]. Proline-specific permease, encoded by EABAIN_05940 or EABAIN_12060. MetaNetX MNXR94994.
- H+ [extracellular space] + GABA [periplasm] <=> H+ [cytosol] + GABA [cytosol]. transport of 4-aminobutyrate [extraorganism-cytosol](secondary symport), encoded by EABAIN_05940 or EABAIN_12060.
- H+ [extracellular space] + GLCN [extracellular space] <=> H+ [cytosol] + GLCN [cytosol]. D-gluconate transport via proton symport, reversible, encoded by EABAIN_07765 or EABAIN_09230 or EABAIN_12010. MetaNetX MNXR100209.
- D-Glucose [extracellular space] + H+ [extracellular space] => H+ [cytosol] + D-Glucose [cytosol]. D-glucose transport in via proton symport, encoded by EABAIN_07755 or EABAIN_07765 or EABAIN_12455. MetaNetX MNXR100238.
- H+ [extracellular space] + Glycerol-3-phosphate [extracellular space] <=> H+ [cytosol] + Glycerol-3-phosphate [cytosol]. glycerol-3-phosphate transport in via proton symport, encoded by EABAIN_02715.
- Glycine [extracellular space] + H+ [extracellular space] <=> H+ [cytosol] + Glycine [cytosol]. glycine transport in/out via proton symport (EC 2.A.3.1.-), encoded by EABAIN_02000 or EABAIN_02005 or EABAIN_07765 or EABAIN_12060. MetaNetX MNXR100368.
- Glycine [extracellular space] + Na+ [extracellular space] <=> Glycine [cytosol] + Na+ [cytosol]. glycine transport in via sodium symport (periplasm), encoded by EABAIN_02000 or EABAIN_02005 or EABAIN_07765 or EABAIN_12060.
- H+ [extracellular space] + L-Inositol [extracellular space] <=> H+ [cytosol] + L-Inositol [cytosol]. Myo-inositol transporter 1, encoded by EABAIN_07755 or EABAIN_07765.
- Na+ [extracellular space] + L-Inositol [extracellular space] <=> L-Inositol [cytosol] + Na+ [cytosol]. Na+/myo-inositol symporter (periplasm), encoded by EABAIN_07755 or EABAIN_07765.
- H+ [cytosol] + K+ [extracellular space] <=> H+ [extracellular space] + K+ [cytosol]. potassium irreversible transport via proton symporter (EC 2.A.37.-.-), encoded by EABAIN_02120 or EABAIN_03185 or EABAIN_05305 or EABAIN_08660 or EABAIN_10755. MetaNetX MNXR100951.
- Phosphoenolpyruvate [cytosol] + D-Mannose [extracellular space] => Pyruvate [cytosol] + D-mannose-6-phosphate [cytosol]. D-mannose transport via PEP:Pyr PTS, encoded by EABAIN_03520 or EABAIN_09230.
- H+ [extracellular space] + D-Mannose [extracellular space] <=> H+ [cytosol] + D-Mannose [cytosol]. D-mannose transport in via proton symport, encoded by EABAIN_07755 or EABAIN_07765.
- Phosphoenolpyruvate [cytosol] + D-Mannitol [extracellular space] => Pyruvate [cytosol] + D-mannitol-1-phosphate [cytosol]. mannitol transport via PEP:Pyr PTS, encoded by EABAIN_00150 or EABAIN_05470.
- 2 H+ [cytosol] + Mn2+ [extracellular space] <=> Mn2+ [cytosol] + 2 H+ [extracellular space]. manganese transport in via proton antiport (EC 2.A.55.-.-), encoded by EABAIN_01760 or EABAIN_12060 or EABAIN_12980.
- H2O [cytosol] + ATP [cytosol] + Na+ [cytosol] => Phosphate [cytosol] + H+ [cytosol] + ADP [cytosol] + Na+ [extracellular space]. Na(+)-transporting ATPase (EC 3.6.3.7, 7.2.2.1, 7.2.2.3), encoded by EABAIN_03340 or EABAIN_07325 or EABAIN_09625 or EABAIN_09635 or EABAIN_12325. MetaNetX MNXR101802.
- H+ [extracellular space] + Propionate [extracellular space] <=> H+ [cytosol] + Propionate [cytosol]. propionate transp or t in via proton symp or t (EC 2.A.20.-.-), encoded by EABAIN_02715 or EABAIN_12010.
- Na+ [extracellular space] + Propionate [extracellular space] <=> Na+ [cytosol] + Propionate [cytosol]. Na+/Propionate symporter (periplasm), encoded by EABAIN_02715 or EABAIN_12010.
- H+ [extracellular space] + Riboflavin [extracellular space] => H+ [cytosol] + Riboflavin [cytosol]. riboflavin transport in via proton symport, encoded by EABAIN_02105 or EABAIN_06850.
- H+ [extracellular space] + L-Rhamnose [extracellular space] <=> H+ [cytosol] + L-Rhamnose [cytosol]. L-rhamnose transport via proton symport, encoded by EABAIN_01960. MetaNetX MNXR104041.
- Phosphoenolpyruvate [cytosol] + Salicin [extracellular space] => Pyruvate [cytosol] + Salicin-6P [cytosol]. salicin transport via PEP:Pyr PTS, encoded by EABAIN_02915 or EABAIN_07520.
- H+ [extracellular space] + Sorbitol [extracellular space] <=> H+ [cytosol] + Sorbitol [cytosol]. D-sorbitol transport in via proton symport, encoded by EABAIN_07765.
- H+ [extracellular space] + D-Serine [extracellular space] <=> H+ [cytosol] + D-Serine [cytosol]. D-serine transport via proton symport (EC 2.A.3.1.-), encoded by EABAIN_02000 or EABAIN_02005 or EABAIN_12060. MetaNetX MNXR97798.
- 2 H+ [extracellular space] + Sulfate [extracellular space] <=> 2 H+ [cytosol] + Sulfate [cytosol]. sulfate transport in via proton symport (EC 2.A.53.-.-), encoded by EABAIN_05305 or EABAIN_07650 or EABAIN_08820.
- 2 Na+ [extracellular space] + Sulfate [extracellular space] <=> Sulfate [cytosol] + 2 Na+ [cytosol]. sulfate transport via sodium symport, encoded by EABAIN_05305 or EABAIN_07650 or EABAIN_08820.
- Phosphoenolpyruvate [cytosol] + Sucrose [extracellular space] => Pyruvate [cytosol] + 6-Phosphosucrose [cytosol]. sucrose transport via PEP:Pyr PTS, encoded by EABAIN_03520.
- H+ [extracellular space] + L-Tryptophan [extracellular space] <=> H+ [cytosol] + L-Tryptophan [cytosol]. L-tryptophan transport in via proton symport (EC 2.A.3.1.-), encoded by EABAIN_02005 or EABAIN_09970 or EABAIN_12060. MetaNetX MNXR104950.
- H+ [extracellular space] + D-Galacturonate [extracellular space] <=> H+ [cytosol] + D-Galacturonate [cytosol]. D-galacturonate transport via proton symport, reversible (EC 2.A.1.14.-), encoded by EABAIN_07755.
- H+ [extracellular space] + Xanthosine [extracellular space] <=> H+ [cytosol] + Xanthosine [cytosol]. Xanthosine transport via proton symport, encoded by EABAIN_07150. MetaNetX MNXR105246.
- H+ [extracellular space] + Butyrate [extracellular space] <=> H+ [cytosol] + Butyrate [cytosol]. Butyrate transport via proton symport, reversible, encoded by EABAIN_12010.
- H+ [extracellular space] + Ribitol [extracellular space] <=> H+ [cytosol] + Ribitol [cytosol]. Adonitol transport in via proton symport, encoded by EABAIN_09240.
- H+ [extracellular space] + L-Fucose [extracellular space] <=> H+ [cytosol] + L-Fucose [cytosol]. L-fucose transport via proton symport, encoded by EABAIN_02315.
- H2O [cytosol] + ATP [cytosol] + L-Alanine [extracellular space] => Phosphate [cytosol] + H+ [cytosol] + ADP [cytosol] + L-Alanine [cytosol]. L-alanine transport via ABC system (periplasm) (EC 3.6.3.22), encoded by EABAIN_01960 or EABAIN_07490 or EABAIN_09600 or EABAIN_09790 or EABAIN_10060.
- H+ [cytosol] + 2 Cl- [extracellular space] <=> H+ [extracellular space] + 2 Cl- [cytosol]. Chloride/proton antiport, encoded by EABAIN_00510 or EABAIN_01395 or EABAIN_02105 or EABAIN_05305 or EABAIN_05875 or EABAIN_07650 or EABAIN_08820. MetaNetX MNXR96796.
- H+ [extracellular space] + Deoxyguanosine [extracellular space] <=> H+ [cytosol] + Deoxyguanosine [cytosol]. deoxyguanosine transport in via proton symport (periplasm), encoded by EABAIN_07150.
- H+ [extracellular space] + D-Lactate [extracellular space] <=> H+ [cytosol] + D-Lactate [cytosol]. D-lactate transport via proton symport (periplasm), encoded by EABAIN_05260 or EABAIN_06690 or EABAIN_11365. MetaNetX MNXR97838.
- H+ [extracellular space] + D-Lactate [periplasm] <=> H+ [cytosol] + D-Lactate [cytosol]. transport of d-lactate [extraorganism-cytosol](secondary symport), encoded by EABAIN_05260 or EABAIN_06690 or EABAIN_11365.
- H+ [extracellular space] + Deoxyuridine [extracellular space] <=> H+ [cytosol] + Deoxyuridine [cytosol]. deoxyuridine transport in via proton symport (periplasm), encoded by EABAIN_08820. MetaNetX MNXR97820.
- H+ [extracellular space] + Deoxyuridine [periplasm] <=> H+ [cytosol] + Deoxyuridine [cytosol]. transport of deoxyuridine [extraorganism-cytosol](secondary symport), encoded by EABAIN_08820.
- Phosphoenolpyruvate [cytosol] + D-Fructose [extracellular space] => Pyruvate [cytosol] + D-fructose-6-phosphate [cytosol]. Fructose transport via PEP:Pyr PTS (f6p generating) (periplasm), encoded by EABAIN_00150 or EABAIN_00480 or EABAIN_03520 or EABAIN_05470 or EABAIN_09230 or EABAIN_09240.
- H2 [cytosol] <=> H2 [extracellular space]. hydrogen transport via diffusion (extracellular to periplasm), encoded by EABAIN_02250.
- H2O [cytosol] + ATP [cytosol] + Hg2+ [cytosol] => Phosphate [cytosol] + H+ [cytosol] + ADP [cytosol] + Hg2+ [extracellular space]. Mercury (Hg+2) ABC transporter (periplasm), encoded by EABAIN_13095.
- H+ [extracellular space] + L-Idonate [extracellular space] <=> H+ [cytosol] + L-Idonate [cytosol]. L-idonate transport via proton symport, reversible (periplasm) (EC 3.6.3.-), encoded by EABAIN_12010. MetaNetX MNXR100803.
- H2O [cytosol] + ATP [cytosol] + K+ [extracellular space] => Phosphate [cytosol] + H+ [cytosol] + ADP [cytosol] + K+ [cytosol]. K(+)-importing ATPase (EC 3.6.3.10, 3.6.3.12, 7.2.2.d), encoded by EABAIN_06355 or EABAIN_07325 or EABAIN_12325. MetaNetX MNXR100657.
- H2O [cytosol] + ATP [cytosol] + Maltotetraose [extracellular space] => Phosphate [cytosol] + H+ [cytosol] + ADP [cytosol] + Maltotetraose [cytosol]. maltotetraose transport via ABC system (periplasm) (EC 3.6.3.18, 7.5.2.1), encoded by EABAIN_02315. MetaNetX MNXR101360.
- H2O [cytosol] + ATP [cytosol] + Mg [extracellular space] => Phosphate [cytosol] + H+ [cytosol] + ADP [cytosol] + Mg [cytosol]. Mg2+-importing ATPase (EC 3.6.3.2, 7.2.2.m), encoded by EABAIN_06760 or EABAIN_07325. MetaNetX MNXR101505.
- TRHL [extracellular space] + H+ [extracellular space] <=> H+ [cytosol] + TRHL [cytosol]. trehalose transport in via proton symporter, encoded by EABAIN_07755 or EABAIN_07765.
- H+ [extracellular space] + Sucrose [extracellular space] <=> H+ [cytosol] + Sucrose [cytosol]. sucrose transport in via proton symport, encoded by EABAIN_07765. MetaNetX MNXR104640.
- Maltose [extracellular space] + H+ [extracellular space] <=> H+ [cytosol] + Maltose [cytosol]. maltose transport in via proton symport, encoded by EABAIN_02315 or EABAIN_07755 or EABAIN_07765. MetaNetX MNXR101365.
- H+ [extracellular space] + D-Fructose [extracellular space] <=> H+ [cytosol] + D-Fructose [cytosol]. D-fructose transport in via proton symport, encoded by EABAIN_07755 or EABAIN_07765.
- H+ [extracellular space] + S-Adenosyl-L-methionine [extracellular space] <=> H+ [cytosol] + S-Adenosyl-L-methionine [cytosol]. S-adenosylmethionine permease SAM3, encoded by EABAIN_12060.
- H2O [cytosol] + ATP [cytosol] + Pb [cytosol] => Phosphate [cytosol] + H+ [cytosol] + ADP [cytosol] + Pb [extracellular space]. Lead (Pb+2) ABC transporter, encoded by EABAIN_04460 or EABAIN_13095.
- H2O [cytosol] + ATP [cytosol] + K+ [extracellular space] => Phosphate [cytosol] + ADP [cytosol] + H+ [extracellular space] + K+ [cytosol]. H+/K+ gastric/non-gastric P-ATPase and ABC ATPase, encoded by EABAIN_06355 or EABAIN_07325 or EABAIN_12325. MetaNetX MNXR100657.
- H+ [extracellular space] + 4-Hydroxyphenylacetate [extracellular space] <=> H+ [cytosol] + 4-Hydroxyphenylacetate [cytosol]. ydroxyphenylacetate transport in via proton symporter, encoded by EABAIN_00510.
- H2O [cytosol] + ATP [cytosol] + Na+ [cytosol] + K+ [extracellular space] => Phosphate [cytosol] + H+ [cytosol] + ADP [cytosol] + Na+ [extracellular space] + K+ [cytosol]. Na+/K+-exchanging ATPase, encoded by EABAIN_06355 or EABAIN_07325 or EABAIN_12325.
- Na+ [extracellular space] + K+ [cytosol] <=> Na+ [cytosol] + K+ [extracellular space]. potassium sodium antiporter, encoded by EABAIN_02120 or EABAIN_03185 or EABAIN_05305 or EABAIN_08660 or EABAIN_10755. MetaNetX MNXR101907.
- H2O [cytosol] + ATP [cytosol] + D-Arabinose [extracellular space] => Phosphate [cytosol] + H+ [cytosol] + ADP [cytosol] + D-Arabinose [cytosol]. L-arabinose transport via ABC system, encoded by EABAIN_02315 or EABAIN_07150 or EABAIN_08835.
- H+ [extracellular space] + D-Arabinose [extracellular space] <=> H+ [cytosol] + D-Arabinose [cytosol]. D-Arabinose transport via proton symport, encoded by EABAIN_03125 or EABAIN_07755 or EABAIN_07765.
- CoA [extracellular space] <=> CoA [cytosol]. CoA transporter, encoded by EABAIN_08105.
- H2O [cytosol] + ATP [cytosol] + Glycine [extracellular space] => Phosphate [cytosol] + H+ [cytosol] + ADP [cytosol] + Glycine [cytosol]. ATP phosphohydrolase (polar-amino-acid-importing) (EC 3.6.3.21), encoded by EABAIN_04535 or EABAIN_04540 or EABAIN_07485 or EABAIN_07490.
- H2O [cytosol] + ATP [cytosol] + L-Serine [extracellular space] => Phosphate [cytosol] + H+ [cytosol] + ADP [cytosol] + L-Serine [cytosol]. ATP phosphohydrolase (polar-amino-acid-importing) (EC 3.6.3.21), encoded by EABAIN_09600 or EABAIN_09790.